Tetrahydrobiopterin metabolism in Helicobacter pylori B38
Subsystem of AGORA2 Helicobacter pylori B38, a genome-scale metabolic model of Helicobacter pylori B38, version 2.01. It holds 3 reactions and 3 genes.
Reactions are grouped by the subsystem they have in other AGORA2 strains.

- 6,7-dihydrobiopterin + H+ + NADH → NAD+ + 5,6,7,8-tetrahydrobiopterin in the cytoplasm. 6, 7-Dihydropteridine Reductase (EC 1.5.1.34), encoded by HELPY_RS03530 or HELPY_RS04555.
- GTP + H2O → 7,8-dihydroneopterin 3-triphosphate(4-) + Formate + H+ in the cytoplasm. GTP Cyclohydrolase I (EC 3.5.4.16), encoded by 592205.3.913_1.peg.
- 6,7-dihydrobiopterin + H+ + NADPH → NADP+ + 5,6,7,8-tetrahydrobiopterin in the cytoplasm. NADPH:6, 7-Dihydropteridine Oxidoreductase Ec:1.5.1.34, encoded by HELPY_RS03530 or HELPY_RS04555.

Genes: HELPY_RS03530, HELPY_RS04555, 592205.3.913_1.peg